Terpenoid backbone biosynthesis in Methanosarcina sp. MTP4
Subsystem of KBase model GCF_000970045.1, a genome-scale metabolic model of Methanosarcina sp. MTP4. It holds 10 reactions and 5 genes.
The model file names no subsystems; reactions are grouped by the subsystem or pathway that their identifiers have in BiGG, VMH, KEGG or MetaCyc, so a group may be only a fragment of its pathway.

1. (R)-Mevalonate:NADP+ oxidoreductase (CoA acylating), EC 1.1.1.34
   2 NADPH + 2 H+ + HMG-CoA -> 2 NADP + CoA + Mevalonic acid  (cytosol)

2. ATP:(R)-mevalonate 5-phosphotransferase, EC 2.7.1.36
   ATP + Mevalonic acid <-> ADP + H+ + 5-phosphomevalonate  (cytosol)
   Genes: MSMTP_RS15700

3. ATP:(R)-5-phosphomevalonate phosphotransferase, EC 2.7.4.2
   ATP + H+ + 5-phosphomevalonate -> ADP + 5-diphosphomevalonate  (cytosol)

4. ATP:(R)-5-diphosphomevalonate carboxy-lyase (adding ATP; isopentenyl-diphosphate-forming), EC 4.1.1.33
   ATP + 5-diphosphomevalonate -> ADP + Phosphate + CO2 + Isopentenyldiphosphate  (cytosol)

5. trans,trans-Farnesyl-diphosphate:isopentenyl-diphosphate farnesyltranstransferase, EC 2.5.1.29
   Isopentenyldiphosphate + Farnesyldiphosphate -> PPi + H+ + Geranylgeranyl diphosphate  (cytosol)
   Genes: MSMTP_RS15680

6. Isopentenyl-diphosphate delta3-delta2-isomerase, EC 5.3.3.2
   Isopentenyldiphosphate <-> DMAPP  (cytosol)
   Genes: fni [MSMTP_RS15690]

7. Dimethylallyl-diphosphate:isopentenyl-diphosphate, EC 2.5.1.1
   Isopentenyldiphosphate + DMAPP -> PPi + H+ + Geranyldiphosphate  (cytosol)
   Genes: MSMTP_RS15680

8. Geranyl-diphosphate:isopentenyl-diphosphate geranyltrans-transferase, EC 2.5.1.10
   Isopentenyldiphosphate + Geranyldiphosphate -> PPi + H+ + Farnesyldiphosphate  (cytosol)
   Genes: MSMTP_RS15680

9. Undecaprenyl diphosphate synthase, EC 2.5.1.31
   8 Isopentenyldiphosphate + Farnesyldiphosphate <-> 8 PPi + 8 H+ + Bactoprenyl diphosphate  (cytosol)
   Genes: MSMTP_RS07730 and MSMTP_RS01370

10. (2E,6E)-farnesyl-diphosphate:isopentenyl-diphosphate farnesyltranstransferase (adding 3 isopentenyl units), EC 2.5.1.83
   3 Isopentenyldiphosphate + Farnesyldiphosphate -> 3 PPi + 3 H+ + all-trans-Hexaprenyl diphosphate  (cytosol)